Vitamin B2 metabolism in Staphylococcus xylosus NJ
Subsystem of AGORA2 Staphylococcus xylosus NJ, a genome-scale metabolic model of Staphylococcus xylosus NJ, version 2.01. It holds 14 reactions and 14 genes.

- D-ribulose 5-phosphate(2-) → 3,4-dihydroxy-2-butanone 4-phosphate + Formate + H+ in the cytosol. 3,4-Dihydroxy-2-butanone-4-phosphate synthase (EC 4.1.99.12), encoded by 1262650.3.199_6.peg.
- 4-(1-D-Ribitylamino)-5-aminouracil + 3,4-dihydroxy-2-butanone 4-phosphate → 6,7-Dimethyl-8-(1-D-ribityl)lumazine + 2 H2O + phosphate in the cytosol. riboflavin synthase (EC 2.5.1.9), encoded by 1262650.3.198_8.peg.
- 2 6,7-Dimethyl-8-(1-D-ribityl)lumazine → 4-(1-D-Ribitylamino)-5-aminouracil + Riboflavin in the cytosol. riboflavin synthase (EC 2.5.1.9), encoded by 1262650.3.200_10.peg.
- ATP + Riboflavin → ADP + FMN + H+ in the cytosol. Riboflavin Kinase (EC 2.7.1.26), encoded by 1262650.3.2335_17_19.peg.
- ATP + FMN + H+ → FAD + Diphosphate in the cytosol. FMN Adenylyltransferase (EC 2.7.7.2), encoded by 1262650.3.2335_17_19.peg.
- FMN + H+ + NADH → Reduced FMN + NAD+ in the cytosol. FMN reductase (EC 1.5.1.29), encoded by g.31520.CDS.1261 or g.31520.CDS.1389 or g.31520.CDS.1336.
- 4 Fe2+ + 4 H+ + O2 → 4 Fe3+ + 2 H2O in the cytosol. Ferroxidase (EC 1.16.3.1), encoded by g.31520.CDS.90.
- GTP + 3 H2O → 2,5-Diamino-6-hydroxy-4-(5-phosphoribosylamino)-pyrimidine + Formate + 2 H+ + Diphosphate in the cytosol. GTP cyclohydrolase II (EC 3.5.4.25), encoded by 1262650.3.199_6.peg.
- 2,5-Diamino-6-hydroxy-4-(5-phosphoribosylamino)-pyrimidine + H2O + H+ → 5-Amino-6-(5-phosphoribosylamino)uracil + Ammonium in the cytosol. diaminohydroxyphosphoribosylaminopyrimidine deaminase (EC 3.5.4.26), encoded by (g.31520.CDS.661) and (g.31520.CDS.661).
- 5-Amino-6-(5-phosphoribosylamino)uracil + H+ + NADPH → 5-Amino-6-(5-phosphoribitylamino)uracil + NADP+ in the cytosol. 5-amino-6-(5-phosphoribosylamino)uracil reductase (EC 1.1.1.193), encoded by 1262650.3.201_2_5.peg.
- 5-Amino-6-(5-phosphoribitylamino)uracil + H2O → 4-(1-D-Ribitylamino)-5-aminouracil + phosphate in the cytosol. pyrimidine phosphatase (EC 3.1.3.-), no gene assigned.
- GTP + 3 H2O → 2,5-Diamino-6-(ribosylamino)-4-(3H)-pyrimidinone 5-phosphate + Formate + 2 H+ + Diphosphate in the cytosol. GTP cyclohydrolase II (25drapp) (EC 3.5.4.25), encoded by 1262650.3.peg.199.
- 2,5-Diamino-6-(ribosylamino)-4-(3H)-pyrimidinone 5-phosphate + H2O + H+ → 5-Amino-6-(5-phosphoribosylamino)uracil + Ammonium in the cytosol. diaminohydroxyphosphoribosylaminopryrimidine deaminase (25drapp) (EC 3.5.4.26), encoded by 1262650.3.201_2_5.peg.
- ATP + GTP → AMP + Guanosine 3-diphosphate 5-triphosphate + H+ in the cytosol. GTP diphosphokinase (EC 2.7.6.5), encoded by ((g.31520.CDS.2354)) or ((g.31520.CDS.214 or g.31520.CDS.1494)).